Hyphomicrobium-nitrativorans (paromita98/RECONSTRUCTION-OF-GENOME-SCALE-METABOLIC-MODEL): biotin biosynthesis from 8-amino-7-oxononanoate I
Organism: Hyphomicrobium nitrativorans
3 reactions and 3 genes.

1. S-Adenosyl-L-methionine:8-amino-7-oxononanoate aminotransferase, EC 2.6.1.62
   S-Adenosyl-L-methionine + 8-Amino-7-oxononanoate <=> 7-8-Diaminononanoate + S-Adenosyl-4-methylthio-2-oxobutanoate  (cytosol)
   Genes: NC_022997_1_1143091_1141856
   KEGG R03231; MetaNetX MNXR95806

2. 7,8-Diaminononanoate:carbon-dioxide cyclo-ligase, EC 6.3.3.3
   CO2 + ATP + 7-8-Diaminononanoate => 3 H+ + ADP + Phosphate + Dethiobiotin  (cytosol)
   Genes: NC_022997_1_1143732_1143112
   KEGG R03182; MetaNetX MNXR97180

3. Dethiobiotin:sulfur sulfurtransferase, EC 2.8.1.6
   2 S-Adenosyl-L-methionine + S + Dethiobiotin + 2 Reducedferredoxin => 2 L-Methionine + BIOT + 2 5'-Deoxyadenosine + 2 Oxidizedferredoxin  (cytosol)
   Genes: NC_022997_1_1145926_1144949